Selenocompound metabolism in Bacillus anthracis (strain CDC 684 / NRRL 3495)
Subsystem of Path2Models BMID000000141560, a genome-scale metabolic model of Bacillus anthracis (strain CDC 684 / NRRL 3495). It holds 12 reactions and 16 genes.
The model assigns no subsystems; reactions are grouped by the KEGG pathway of their KEGG reaction, so a group may be only a fragment of its pathway. Arrows are two-way because the pipeline did not curate directions.

- 2 H(+) + 3 H2O + 3 NADP(+) + hydrogen selenide ⇌ 5 H(+) + selenous acid + 3 NADPH in the intracellular. Hydrogen selenide:NADP+ oxidoreductase (EC 1.8.1.2, 1.8.1.9), encoded by BAMEG_0412 or BAMEG_3077 or BAMEG_5218 or BAMEG_5440.
- H(+) + L-alanine zwitterion + an oxidized electron acceptor + hydrogen selenide ⇌ AH2 + L-selenocysteine zwitterion in the intracellular. L-selenocysteine selenide-lyase (L-alanine-forming) (EC 4.4.1.16), encoded by BAMEG_5272.
- H(+) + O-phosphonato-L-homoserine(2-) + L-selenocysteine zwitterion ⇌ H(+) + L-selenocystathionine + phosphate in the intracellular. O-phosphorylhomoserine:selenocysteine Se-(3-amino-3-carboxypropyl)transferase (EC 2.5.1.-, 2.5.1.48), encoded by BAMEG_4516.
- H(+) + L-selenocystathionine + succinate(2-) ⇌ L-selenocysteine zwitterion + O-succinyl-L-homoserinate(1-) in the intracellular. O4-succinyl-L-homoserine:L-selenocysteine Se-(3-amino-3-carboxypropyl)transferase (EC 2.5.1.48), encoded by BAMEG_4516.
- 2 H(+) + NH4(+) + pyruvate + selenohomocysteine ⇌ 2 H(+) + L-selenocystathionine + H2O in the intracellular. Selenocystathionine L-homocysteine-lyase (deaminating) (EC 4.4.1.8), encoded by BAMEG_4517 or BAMEG_4637 or BAMEG_5195.
- 2 H(+) + selenic acid + ATP ⇌ 2 H(+) + diphosphate(3-) + adenosine 5'-phosphoselenate in the intracellular. ATP:selenate adenylyltransferase (EC 2.7.7.4), encoded by BAMEG_3151.
- diphosphate(3-) + AMP + Sem-tRNA(Met) ⇌ L-selenomethionine + ATP + tRNA(Met) in the intracellular. Selenomethionine:tRNAMet ligase (AMP-forming) (EC 6.1.1.10), encoded by BAMEG_0047 or BAMEG_5331.
- NH4(+) + 2-oxobutanoate + methylselenol ⇌ L-selenomethionine + H2O in the intracellular. Selenomethionine methanethiol-lyase (deaminating) (EC 4.4.1.1, 4.4.1.11), encoded by BAMEG_4939.
- 5 H(+) + L-selenomethionine + tetrahydropteroyltri-L-glutamate(4-) ⇌ 5 H(+) + selenohomocysteine + 5-methyltetrahydropteroyltri-L-glutamate(4-) in the intracellular. 5-methyltetrahydropteroyltri-L-glutamate:L-selenohomocysteine Se-methyltransferase (EC 2.1.1.13, 2.1.1.14), encoded by BAMEG_4259 or BAMEG_4512.
- H2O + Se-methyl-L-selenocysteine zwitterion ⇌ NH4(+) + pyruvate + methylselenol in the intracellular. Se-methyl-L-selenocysteine methaneselenol-lyase (deaminating; pyruvate-forming) (EC 4.4.1.16), encoded by BAMEG_5272.
- 2 H2O + 2 NADP(+) + methylselenol ⇌ 2 H(+) + Methylselenic acid + 2 NADPH in the intracellular. methaneselenol:NADP+ oxidoreductase (EC 1.8.1.9), encoded by BAMEG_0412 or BAMEG_3077 or BAMEG_5218 or BAMEG_5440.
- H(+) + phosphate + L-selenocysteinyl-tRNA(Sec) ⇌ selenophosphate + L-seryl-tRNA(Sec) in the intracellular. selenophosphate:L-seryl-tRNASec selenium transferase (EC 2.9.1.1), encoded by BAMEG_5134.